218496.4 (emmamglass/PATHGENN): genome-scale metabolic model of Tropheryma whipplei TW08/27
File 218496.4.sbml in the GitHub repository emmamglass/PATHGENN.

The model has 645 reactions, 716 metabolites and 303 genes. Metabolites by compartment: cytosol 667, extracellular 49.
The model file names no subsystems; reactions are grouped by the subsystem or pathway that their identifiers have in BiGG, VMH, KEGG or MetaCyc, so a group may be only a fragment of its pathway.

Subsystems (reactions, genes):
- Reactions with no subsystem: 96, 43
- Purine metabolism: 69, 47
- Exchange and demand reactions: 50, 0
- Transport: 43, 0
- Pyrimidine metabolism: 32, 24
- Glycolysis / Gluconeogenesis: 18, 21
- Fatty acid biosynthesis: 17, 5
- Porphyrin and chlorophyll metabolism: 14, 15
- Glycine, serine and threonine metabolism: 14, 16
- Terpenoid backbone biosynthesis: 14, 10
- Ubiquinone and other terpenoid-quinone biosynthesis: 13, 9
- Phenylalanine, tyrosine and tryptophan biosynthesis: 12, 12
- Pentose phosphate pathway: 11, 10
- Pantothenate and CoA biosynthesis: 11, 9
- Valine, leucine and isoleucine degradation: 11, 5
- Phenylalanine metabolism: 10, 9
- Folate biosynthesis: 9, 7
- Valine, leucine and isoleucine biosynthesis: 9, 4
- Riboflavin metabolism: 9, 9
- Nicotinate and nicotinamide metabolism: 9, 6
- Lysine biosynthesis: 8, 6
- Peptidoglycan biosynthesis: 8, 7
- Cysteine and methionine metabolism: 8, 6
- Arginine and proline metabolism: 7, 5
- One carbon pool by folate: 6, 7
- Alanine, aspartate and glutamate metabolism: 6, 7
- Amino sugar and nucleotide sugar metabolism: 6, 4
- Glycerophospholipid metabolism: 6, 4
- Drug metabolism - other enzymes: 5, 5
- Streptomycin biosynthesis: 5, 6
- Fructose and mannose metabolism: 4, 5
- Glyoxylate and dicarboxylate metabolism: 4, 10
- Selenocompound metabolism: 4, 7
- Thiamine metabolism: 4, 4
- Tyrosine metabolism: 3, 2
- D-Glutamine and D-glutamate metabolism: 3, 2
- Aminobenzoate degradation: 3, 4
- D-Alanine metabolism: 3, 4
- Drug metabolism - cytochrome P450: 3, 1
- Pentose and glucuronate interconversions: 3, 3
- Sulfur metabolism: 3, 2
- ginsenosides biosynthesis: 3, 0
- Nitrogen metabolism: 2, 6
- Citrate cycle (TCA cycle): 2, 2
- Aminoacyl-tRNA biosynthesis: 2, 4
- beta-Alanine metabolism: 2, 2
- Glutathione metabolism: 2, 3
- Chloroalkane and chloroalkene degradation: 2, 4
- Naphthalene degradation: 2, 1
- Pyruvate metabolism: 2, 2
- Biotin metabolism: 2, 1
- Benzoate degradation: 2, 1
- archaetidylserine and archaetidylethanolamine biosynthesis: 2, 0
- capsaicin biosynthesis: 2, 0
- pyoverdine I biosynthesis: 2, 0
- Biosynthesis of ansamycins: 1, 1
- Carbon fixation in photosynthetic organisms: 1, 1
- pyruvate fermentation to acetate and lactate I: 1, 7
- superpathway of cytosolic glycolysis (plants), pyruvate dehydrogenase and TCA cycle: 1, 4
- Starch and sucrose metabolism: 1, 1
- molybdenum cofactor biosynthesis: 1, 2
- Vitamin B6 metabolism: 1, 1
- N-Glycan biosynthesis: 1, 2
- enterobacterial common antigen biosynthesis: 1, 2
- Glycerolipid metabolism: 1, 1
- Phenylpropanoid biosynthesis: 1, 1
- Metabolism of xenobiotics by cytochrome P450: 1, 1
- Fatty Acid Degradation: 1, 1
- Retinol metabolism: 1, 1
- Lipoic acid metabolism: 1, 1
- Methane metabolism: 1, 1
- Sphingolipid metabolism: 1, 1
- Steroid hormone biosynthesis: 1, 1
- Styrene degradation: 1, 2
- Tryptophan metabolism: 1, 2
- Biosynthesis of unsaturated fatty acids: 1, 2
- rubber biosynthesis: 1, 0
- poly(ribitol phosphate) wall teichoic acid biosynthesis I (B. subtilis): 1, 0
- 2-amino-3-carboxymuconate semialdehyde degradation to glutaryl-CoA: 1, 0
- Monoterpenoid biosynthesis: 1, 0
- dimethyl sulfide biosynthesis from methionine: 1, 0
- toluene degradation IV (aerobic) (via catechol): 1, 0
- nitrogen fixation II (flavodoxin): 1, 0
- nitrate reduction I (denitrification): 1, 0
- orthanilate degradation: 1, 0
- L-lysine degradation VI: 1, 0
- nitrogen fixation I (ferredoxin): 1, 0
- Chlorocyclohexane and chlorobenzene degradation: 1, 0
- mevalonate pathway II (archaea): 1, 0
- 4-aminophenol degradation: 1, 0
- nitrite-dependent anaerobic methane oxidation: 1, 0
- superpathway of branched chain amino acid biosynthesis: 1, 0
- L-lysine biosynthesis I: 1, 0
- L-leucine degradation I: 1, 0
- L-lysine degradation XI (mammalian): 1, 0
- oxalate degradation I: 1, 0
- iron reduction and absorption: 1, 0
- L-methionine degradation II: 1, 0

Biomass reaction Biomass Reaction: 0.4 Protein biosynthesis + 0.15 RNA transcription + 0.05 DNA replication + 0.05 Lipid + 0.2 Cell Wall polymer + 0.2 Cofactor Pool + 20 H2O + 20 ATP => Biomass + 20 ADP + 20 Phosphate